One subsystem of AGORA2 Pseudomonas monteilii QM, a genome-scale metabolic model of Pseudomonas monteilii QM, version 2.01: 9 reactions and 27 genes.
Reactions are grouped by the subsystem they have in other AGORA2 strains.

- 3,4-Dihydroxymandelaldehyde + H+ + NADH <-> 3,4-Dihydroxyphenylethyleneglycol + NAD+ in the cytoplasm. 3, 4-Dihydroxyphenylethyleneglycol:NAD+ Oxidoreductase (EC 1.1.1.1), encoded by g.24403.CDS.685 or g.24403.CDS.3549 or g.24403.CDS.1899 or g.24403.CDS.3692.
- L-Arogenate + NAD+ <-> CO2 + NADH + L-tyrosine in the cytoplasm. Arogenate dehydrogenase (NAD+) (EC 1.3.1.43), encoded by 1123524.3.peg.4287.
- 2-Oxoglutarate + L-tyrosine <-> 3-(4-hydroxyphenyl)pyruvate + L-glutamate in the cytoplasm. Tyrosine Transaminase (EC 2.6.1.1, 2.6.1.5, 2.6.1.57, 2.6.1.9), encoded by g.24403.CDS.3021 or g.24403.CDS.1485 or g.24403.CDS.3165 or g.24403.CDS.181 or g.24403.CDS.224 or g.24403.CDS.2120 or g.24403.CDS.983 or g.24403.CDS.4914 or g.24403.CDS.4017 or g.24403.CDS.1045 or g.24403.CDS.1101 or g.24403.CDS.3349 or g.24403.CDS.4780 or g.24403.CDS.900 or g.24403.CDS.2741 or g.24403.CDS.4761 or g.24403.CDS.3348 or g.24403.CDS.2063.
- 3-(4-hydroxyphenyl)pyruvate + O2 -> CO2 + homogentisate in the cytoplasm. 4-Hydroxyphenylpyruvate:Oxygen Oxidoreductase (EC 1.13.11.27), encoded by g.24403.CDS.3197 or g.24403.CDS.898 or g.24403.CDS.3197 or g.24403.CDS.898.
- homogentisate + O2 -> 4-maleylacetoacetate + H+ in the cytoplasm. Homogentisate:Oxygen 1, 2-Oxidoreductase (Decyclizing) (EC 1.13.11.5), encoded by g.24403.CDS.2749.
- 3-(4-hydroxyphenyl)pyruvate + CoA + Oxidized ferredoxin + H+ <-> CO2 + Reduced ferredoxin + 4-Hydroxyphenylacetyl-CoA in the cytoplasm. indolepyruvate ferredoxin oxidoreductase (hydroxyphenylpyvurate) (EC 1.2.7.8), no gene assigned.
- 4-hydroxyphenylacetate + ATP + CoA <-> AMP + 4-Hydroxyphenylacetyl-CoA + Diphosphate in the cytoplasm. phenylacetate-CoA ligase (hydroxyphenylacetate) (EC 6.2.1.-), no gene assigned.
- NAD+ + Prephenate -> 3-(4-hydroxyphenyl)pyruvate + CO2 + NADH in the cytoplasm. prephenate dehydrogenase (EC 1.3.1.12), encoded by 1123524.3.peg.4287.
- NADP+ + Prephenate -> 3-(4-hydroxyphenyl)pyruvate + CO2 + NADPH in the cytoplasm. PrephenateNADP+ oxidoreductase(decarboxylating) (EC 1.3.1.13), encoded by g.24403.CDS.4344.

Subsystem: Tyrosine metabolism